Metabolic pathways - Alteromonas ulvae (part 2 of 7)
KEGG pathway auv01100
Organism: Alteromonas ulvae (Prokaryotes > Bacteria > other Gammaproteobacteria > Alteromonas)
The steps and any description are KEGG's general ones. This genome's genes are matched to them by orthology.
Only part of this genome's gene assignments is listed here.

Histidine biosynthesis, PRPP => histidine (module M00026, complete in this genome)
10. L-Histidinal <=> L-Histidine. L-Histidinal + H2O + NAD+ <=> L-Histidine + NADH + H+ (R01163, EC 1.1.1.23). Catalysed by histidinol dehydrogenase: hisD.

Glycolysis (Embden-Meyerhof pathway), glucose => pyruvate (module M00001, complete in this genome)
1. alpha-D-Glucose <=> alpha-D-Glucose 6-phosphate. ATP + alpha-D-Glucose <=> ADP + alpha-D-Glucose 6-phosphate (R01786, EC 2.7.1.2). Catalysed by glucokinase: ACOJR9_11650.
2. alpha-D-Glucose 6-phosphate <=> D-Fructose 6-phosphate. Reaction R13199 (pgi), as in step 9 of module M00004.
3. D-Fructose 6-phosphate <=> D-Fructose 1,6-bisphosphate. ATP + D-Fructose 6-phosphate <=> ADP + D-Fructose 1,6-bisphosphate (R00756, EC 2.7.1.11). Catalysed by 6-phosphofructokinase 1: ACOJR9_09580.
4. D-Fructose 1,6-bisphosphate <=> Glycerone phosphate + D-Glyceraldehyde 3-phosphate (R01068, EC 4.1.2.13). Catalysed by fructose-bisphosphate aldolase, class I: ACOJR9_03935.
5. Glycerone phosphate <=> D-Glyceraldehyde 3-phosphate. D-Glyceraldehyde 3-phosphate <=> Glycerone phosphate (R01015, EC 5.3.1.1). Catalysed by triosephosphate isomerase (TIM): tpiA (ACOJR9_10550).
6. D-Glyceraldehyde 3-phosphate <=> 3-Phospho-D-glyceroyl phosphate. D-Glyceraldehyde 3-phosphate + Orthophosphate + NAD+ <=> 3-Phospho-D-glyceroyl phosphate + NADH + H+ (R01061, EC 1.2.1.12). Catalysed by glyceraldehyde 3-phosphate dehydrogenase (phosphorylating): ACOJR9_11600, gap (ACOJR9_11635).
7. 3-Phospho-D-glyceroyl phosphate <=> 3-Phospho-D-glycerate. ATP + 3-Phospho-D-glycerate <=> ADP + 3-Phospho-D-glyceroyl phosphate (R01512, EC 2.7.2.3). Catalysed by phosphoglycerate kinase: ACOJR9_03930.
8. 3-Phospho-D-glycerate <=> 2-Phospho-D-glycerate. 2-Phospho-D-glycerate <=> 3-Phospho-D-glycerate (R01518, EC 5.4.2.11). Catalysed by 2,3-bisphosphoglycerate-dependent phosphoglycerate mutase: gpmA (ACOJR9_01755).
9. 2-Phospho-D-glycerate <=> Phosphoenolpyruvate. 2-Phospho-D-glycerate <=> Phosphoenolpyruvate + H2O (R00658, EC 4.2.1.11). Catalysed by enolase 1/2/3: eno (ACOJR9_04535).
10. Phosphoenolpyruvate <=> Pyruvate. ATP + Pyruvate <=> ADP + Phosphoenolpyruvate (R00200, EC 2.7.1.40). Catalysed by pyruvate kinase: pyk (ACOJR9_11675).

Lysine biosynthesis, succinyl-DAP pathway, aspartate => lysine (module M00016, complete in this genome)
1. L-Aspartate <=> 4-Phospho-L-aspartate. ATP + L-Aspartate <=> ADP + 4-Phospho-L-aspartate (R00480, EC 2.7.2.4). Catalysed by aspartate kinase: lysC (ACOJR9_03595); bifunctional aspartokinase / homoserine dehydrogenase 1: thrA (ACOJR9_14875).
2. 4-Phospho-L-aspartate <=> L-Aspartate 4-semialdehyde. L-Aspartate 4-semialdehyde + Orthophosphate + NADP+ <=> 4-Phospho-L-aspartate + NADPH + H+ (R02291, EC 1.2.1.11). Catalysed by aspartate-semialdehyde dehydrogenase: asd (ACOJR9_06520), ACOJR9_12165.
3. L-Aspartate 4-semialdehyde <=> (2S,4S)-4-Hydroxy-2,3,4,5-tetrahydrodipicolinate. L-Aspartate 4-semialdehyde + Pyruvate <=> (2S,4S)-4-Hydroxy-2,3,4,5-tetrahydrodipicolinate + H2O (R10147, EC 4.3.3.7). Catalysed by 4-hydroxy-tetrahydrodipicolinate synthase: dapA (ACOJR9_10285).
4. (2S,4S)-4-Hydroxy-2,3,4,5-tetrahydrodipicolinate <=> 2,3,4,5-Tetrahydrodipicolinate. 2,3,4,5-Tetrahydrodipicolinate + NAD+ + H2O <=> (2S,4S)-4-Hydroxy-2,3,4,5-tetrahydrodipicolinate + NADH + H+ (R04198, EC 1.17.1.8). Catalysed by 4-hydroxy-tetrahydrodipicolinate reductase: dapB (ACOJR9_07190). Alternatively: 2,3,4,5-Tetrahydrodipicolinate + NADP+ + H2O <=> (2S,4S)-4-Hydroxy-2,3,4,5-tetrahydrodipicolinate + NADPH + H+ (R04199, EC 1.17.1.8). Catalysed by 4-hydroxy-tetrahydrodipicolinate reductase: dapB.
5. 2,3,4,5-Tetrahydrodipicolinate <=> N-Succinyl-2-L-amino-6-oxoheptanedioate. Succinyl-CoA + 2,3,4,5-Tetrahydrodipicolinate + H2O <=> CoA + N-Succinyl-2-L-amino-6-oxoheptanedioate (R04365, EC 2.3.1.117). Catalysed by 2,3,4,5-tetrahydropyridine-2,6-dicarboxylate N-succinyltransferase: dapD (ACOJR9_04775).
6. N-Succinyl-2-L-amino-6-oxoheptanedioate <=> N-Succinyl-LL-2,6-diaminoheptanedioate. N-Succinyl-LL-2,6-diaminoheptanedioate + 2-Oxoglutarate <=> N-Succinyl-2-L-amino-6-oxoheptanedioate + L-Glutamate (R04475, EC 2.6.1.17). Catalysed by acetylornithine/N-succinyldiaminopimelate aminotransferase: ACOJR9_02010.
7. N-Succinyl-LL-2,6-diaminoheptanedioate <=> LL-2,6-Diaminoheptanedioate. N-Succinyl-LL-2,6-diaminoheptanedioate + H2O <=> Succinate + LL-2,6-Diaminoheptanedioate (R02734, EC 3.5.1.18). Catalysed by succinyl-diaminopimelate desuccinylase: dapE (ACOJR9_07570).
8. LL-2,6-Diaminoheptanedioate <=> meso-2,6-Diaminoheptanedioate (R02735, EC 5.1.1.7). Catalysed by diaminopimelate epimerase: dapF (ACOJR9_01355).
9. meso-2,6-Diaminoheptanedioate <=> L-Lysine. meso-2,6-Diaminoheptanedioate <=> L-Lysine + CO2 (R00451, EC 4.1.1.20). Catalysed by diaminopimelate decarboxylase: lysA (ACOJR9_01360).

Heme biosynthesis, plants and bacteria, glutamate => heme (module M00121, complete in this genome)
1. L-Glutamate <=> L-Glutamyl-tRNA(Glu). tRNA(Glu) + L-Glutamate + ATP <=> L-Glutamyl-tRNA(Glu) + Diphosphate + AMP (R05578, EC 6.1.1.17). Catalysed by glutamyl-tRNA synthetase: gltX (ACOJR9_06810).
2. L-Glutamyl-tRNA(Glu) <=> (S)-4-Amino-5-oxopentanoate. L-Glutamyl-tRNA(Glu) + NADPH + H+ <=> (S)-4-Amino-5-oxopentanoate + tRNA(Glu) + NADP+ (R04109, EC 1.2.1.70). Catalysed by glutamyl-tRNA reductase: hemA (ACOJR9_07440).
3. (S)-4-Amino-5-oxopentanoate <=> 5-Aminolevulinate. 5-Aminolevulinate <=> (S)-4-Amino-5-oxopentanoate (R02272, EC 5.4.3.8). Catalysed by glutamate-1-semialdehyde 2,1-aminomutase: hemL (ACOJR9_01945).
4. 5-Aminolevulinate <=> Porphobilinogen. 2 5-Aminolevulinate <=> Porphobilinogen + 2 H2O (R00036, EC 4.2.1.24). Catalysed by porphobilinogen synthase: hemB (ACOJR9_02305).
5. Porphobilinogen <=> Hydroxymethylbilane. 4 Porphobilinogen + H2O <=> Hydroxymethylbilane + 4 Ammonia (R00084, EC 2.5.1.61). Catalysed by hydroxymethylbilane synthase: hemC (ACOJR9_01015).
6. Hydroxymethylbilane <=> Uroporphyrinogen III. Hydroxymethylbilane <=> Uroporphyrinogen III + H2O (R03165, EC 4.2.1.75). Catalysed by uroporphyrinogen-III synthase: ACOJR9_01010.
7. Uroporphyrinogen III <=> Coproporphyrinogen III. Uroporphyrinogen III <=> Coproporphyrinogen III + 4 CO2 (R03197, EC 4.1.1.37). Catalysed by uroporphyrinogen decarboxylase: hemE (ACOJR9_17620).
8. Coproporphyrinogen III <=> Protoporphyrinogen IX. Coproporphyrinogen III + Oxygen <=> Protoporphyrinogen IX + 2 CO2 + 2 H2O (R03220, EC 1.3.3.3). Catalysed by coproporphyrinogen III oxidase: hemF (ACOJR9_00220). Alternatively: Coproporphyrinogen III + 2 S-Adenosyl-L-methionine <=> Protoporphyrinogen IX + 2 CO2 + 2 L-Methionine + 2 5'-Deoxyadenosine (R06895, EC 1.3.98.3). Catalysed by oxygen-independent coproporphyrinogen III oxidase: hemN (ACOJR9_11275).
9. Protoporphyrinogen IX <=> Protoporphyrin. Reaction R03222 or R09489 or R12605.
10. Protoporphyrin <=> Heme. Protoporphyrin + Fe2+ <=> Heme + 2 H+ (R00310, EC 4.98.1.1). Catalysed by protoporphyrin/coproporphyrin ferrochelatase: hemH (ACOJR9_17555).

Leucine degradation, leucine => acetoacetate + acetyl-CoA (module M00036, complete in this genome)
1. L-Leucine <=> 4-Methyl-2-oxopentanoate. L-Leucine + 2-Oxoglutarate <=> 4-Methyl-2-oxopentanoate + L-Glutamate (R01090, EC 2.6.1.42). Catalysed by branched-chain amino acid aminotransferase: ACOJR9_03870.
2. 4-Methyl-2-oxopentanoate + Enzyme N6-(lipoyl)lysine => [Dihydrolipoyllysine-residue (2-methylpropanoyl)transferase] S-(3-methylbutanoyl)dihydrolipoyllysine. 4-Methyl-2-oxopentanoate + Thiamin diphosphate <=> 3-Methyl-1-hydroxybutyl-ThPP + CO2 (R07601, EC 1.2.4.4). Catalysed by 2-oxoisovalerate dehydrogenase E1 component subunit alpha: ACOJR9_09675; 2-oxoisovalerate dehydrogenase E1 component subunit beta: ACOJR9_09680. Then: 3-Methyl-1-hydroxybutyl-ThPP + Enzyme N6-(lipoyl)lysine <=> [Dihydrolipoyllysine-residue (2-methylpropanoyl)transferase] S-(3-methylbutanoyl)dihydrolipoyllysine + Thiamin diphosphate (R07602, EC 1.2.4.4). Catalysed by 2-oxoisovalerate dehydrogenase E1 component subunit alpha: ACOJR9_09675; 2-oxoisovalerate dehydrogenase E1 component subunit beta: ACOJR9_09680.
3. [Dihydrolipoyllysine-residue (2-methylpropanoyl)transferase] S-(3-methylbutanoyl)dihydrolipoyllysine <=> 3-Methylbutanoyl-CoA + Enzyme N6-(dihydrolipoyl)lysine. 3-Methylbutanoyl-CoA + Enzyme N6-(dihydrolipoyl)lysine <=> CoA + [Dihydrolipoyllysine-residue (2-methylpropanoyl)transferase] S-(3-methylbutanoyl)dihydrolipoyllysine (R04097, EC 2.3.1.168). Catalysed by 2-oxoisovalerate dehydrogenase E2 component (dihydrolipoyl transacylase): ACOJR9_09685.
4. Enzyme N6-(dihydrolipoyl)lysine <=> Enzyme N6-(lipoyl)lysine. Enzyme N6-(dihydrolipoyl)lysine + NAD+ <=> Enzyme N6-(lipoyl)lysine + NADH + H+ (R07618, EC 1.8.1.4). Catalysed by dihydrolipoyl dehydrogenase: lpdA (ACOJR9_14425).
5. From the product of step 3: 3-Methylbutanoyl-CoA <=> 3-Methylcrotonyl-CoA. 3-Methylbutanoyl-CoA + FAD <=> 3-Methylcrotonyl-CoA + FADH2 (R04095, EC 1.3.8.4, 1.3.8.7). Catalysed by acyl-CoA dehydrogenase: ACOJR9_00970, ACOJR9_11255; isovaleryl-CoA dehydrogenase: ACOJR9_08300.
6. 3-Methylcrotonyl-CoA <=> 3-Methylglutaconyl-CoA. ATP + 3-Methylcrotonyl-CoA + HCO3- <=> ADP + Orthophosphate + 3-Methylglutaconyl-CoA (R04138, EC 6.4.1.4). Catalysed by 3-methylcrotonyl-CoA carboxylase alpha subunit: ACOJR9_08285; 3-methylcrotonyl-CoA carboxylase beta subunit: ACOJR9_08295.
7. 3-Methylglutaconyl-CoA <=> (S)-3-Hydroxy-3-methylglutaryl-CoA. (S)-3-Hydroxy-3-methylglutaryl-CoA <=> 3-Methylglutaconyl-CoA + H2O (R02085, EC 4.2.1.18). Catalysed by methylglutaconyl-CoA hydratase: ACOJR9_08290.
8. (S)-3-Hydroxy-3-methylglutaryl-CoA <=> Acetoacetate. (S)-3-Hydroxy-3-methylglutaryl-CoA <=> Acetyl-CoA + Acetoacetate (R01360, EC 4.1.3.4). Catalysed by hydroxymethylglutaryl-CoA lyase: ACOJR9_08280.

C5 isoprenoid biosynthesis, non-mevalonate pathway (module M00096, complete in this genome)
1. D-Glyceraldehyde 3-phosphate + Pyruvate <=> 1-Deoxy-D-xylulose 5-phosphate. Pyruvate + D-Glyceraldehyde 3-phosphate <=> 1-Deoxy-D-xylulose 5-phosphate + CO2 (R05636, EC 2.2.1.7). Catalysed by 1-deoxy-D-xylulose-5-phosphate synthase: dxs (ACOJR9_12710).
2. 1-Deoxy-D-xylulose 5-phosphate <=> 2-C-Methyl-D-erythritol 4-phosphate. 2-C-Methyl-D-erythritol 4-phosphate + NADP+ <=> 1-Deoxy-D-xylulose 5-phosphate + NADPH + H+ (R05688, EC 1.1.1.267). Catalysed by 1-deoxy-D-xylulose-5-phosphate reductoisomerase: ispC (ACOJR9_04820).
3. 2-C-Methyl-D-erythritol 4-phosphate <=> 4-(Cytidine 5'-diphospho)-2-C-methyl-D-erythritol. 2-C-Methyl-D-erythritol 4-phosphate + CTP <=> 4-(Cytidine 5'-diphospho)-2-C-methyl-D-erythritol + Diphosphate (R05633, EC 2.7.7.60). Catalysed by 2-C-methyl-D-erythritol 4-phosphate cytidylyltransferase: ispD (ACOJR9_02990).
4. 4-(Cytidine 5'-diphospho)-2-C-methyl-D-erythritol <=> 2-Phospho-4-(cytidine 5'-diphospho)-2-C-methyl-D-erythritol. 4-(Cytidine 5'-diphospho)-2-C-methyl-D-erythritol + ATP <=> 2-Phospho-4-(cytidine 5'-diphospho)-2-C-methyl-D-erythritol + ADP (R05634, EC 2.7.1.148). Catalysed by 4-diphosphocytidyl-2-C-methyl-D-erythritol kinase: ispE (ACOJR9_07430).
5. 2-Phospho-4-(cytidine 5'-diphospho)-2-C-methyl-D-erythritol <=> 2-C-Methyl-D-erythritol 2,4-cyclodiphosphate. 2-Phospho-4-(cytidine 5'-diphospho)-2-C-methyl-D-erythritol <=> 2-C-Methyl-D-erythritol 2,4-cyclodiphosphate + CMP (R05637, EC 4.6.1.12). Catalysed by 2-C-methyl-D-erythritol 2,4-cyclodiphosphate synthase: ispF (ACOJR9_02985).
6. 2-C-Methyl-D-erythritol 2,4-cyclodiphosphate <=> 1-Hydroxy-2-methyl-2-butenyl 4-diphosphate. 2-C-Methyl-D-erythritol 2,4-cyclodiphosphate + 2 Reduced ferredoxin <=> 1-Hydroxy-2-methyl-2-butenyl 4-diphosphate + H2O + 2 Oxidized ferredoxin (R08689, EC 1.17.7.1). Catalysed by (E)-4-hydroxy-3-methylbut-2-enyl-diphosphate synthase: ispG (ACOJR9_13145). Alternatively: 1-Hydroxy-2-methyl-2-butenyl 4-diphosphate + H2O + Oxidized flavodoxin <=> 2-C-Methyl-D-erythritol 2,4-cyclodiphosphate + Reduced flavodoxin (R10859, EC 1.17.7.3). Catalysed by (E)-4-hydroxy-3-methylbut-2-enyl-diphosphate synthase: ispG.
7. 1-Hydroxy-2-methyl-2-butenyl 4-diphosphate <=> Isopentenyl diphosphate. 1-Hydroxy-2-methyl-2-butenyl 4-diphosphate + 2 Reduced ferredoxin + 2 H+ <=> Isopentenyl diphosphate + 2 Oxidized ferredoxin + H2O (R05884, EC 1.17.7.4). Catalysed by 4-hydroxy-3-methylbut-2-en-1-yl diphosphate reductase: ispH (ACOJR9_12940).
8. Isopentenyl diphosphate <=> Dimethylallyl diphosphate (R01123, EC 5.3.3.2). Catalysed by isopentenyl-diphosphate Delta-isomerase: idi (ACOJR9_11740).

Deoxyribonucleotide biosynthesis, ADP/GDP/CDP/UDP => dATP/dGTP/dCTP/dUTP (module M00053, complete in this genome)
1. ADP <=> dADP. dADP + Thioredoxin disulfide + H2O <=> Thioredoxin + ADP (R02017, EC 1.17.4.1). Catalysed by ribonucleoside-diphosphate reductase alpha chain: nrdA (ACOJR9_10215); ribonucleoside-diphosphate reductase beta chain: nrdB (ACOJR9_10220).
2. dADP <=> dATP. ATP + dADP <=> ADP + dATP (R01137, EC 2.7.4.6). Catalysed by nucleoside-diphosphate kinase: ndk (ACOJR9_13165).
3. New starting compound: GDP <=> dGDP. dGDP + Thioredoxin disulfide + H2O <=> GDP + Thioredoxin (R02019, EC 1.17.4.1). Catalysed by ribonucleoside-diphosphate reductase alpha chain: nrdA; ribonucleoside-diphosphate reductase beta chain: nrdB.
4. dGDP <=> dGTP. ATP + dGDP <=> ADP + dGTP (R01857, EC 2.7.4.6). Catalysed by nucleoside-diphosphate kinase: ndk.
5. New starting compound: CDP <=> dCDP. dCDP + Thioredoxin disulfide + H2O <=> Thioredoxin + CDP (R02024, EC 1.17.4.1). Catalysed by ribonucleoside-diphosphate reductase alpha chain: nrdA; ribonucleoside-diphosphate reductase beta chain: nrdB.
6. dCDP <=> dCTP. ATP + dCDP <=> ADP + dCTP (R02326, EC 2.7.4.6). Catalysed by nucleoside-diphosphate kinase: ndk.
7. New starting compound: UDP <=> dUDP. dUDP + Thioredoxin disulfide + H2O <=> Thioredoxin + UDP (R02018, EC 1.17.4.1). Catalysed by ribonucleoside-diphosphate reductase alpha chain: nrdA; ribonucleoside-diphosphate reductase beta chain: nrdB.
8. dUDP <=> dUTP. ATP + dUDP <=> ADP + dUTP (R02331, EC 2.7.4.6). Catalysed by nucleoside-diphosphate kinase: ndk.

Citrate cycle, first carbon oxidation, oxaloacetate => 2-oxoglutarate (module M00010, complete in this genome)
1. Oxaloacetate + Acetyl-CoA <=> Citrate. Citrate + CoA <=> Acetyl-CoA + H2O + Oxaloacetate (R00351, EC 2.3.3.1, 2.3.3.5). Catalysed by citrate synthase: ACOJR9_09340; 2-methylcitrate synthase: prpC (ACOJR9_15075).
2. Citrate <=> Isocitrate. Citrate <=> cis-Aconitate + H2O (R01325, EC 4.2.1.3). Catalysed by aconitate hydratase 2 / 2-methylisocitrate dehydratase: ACOJR9_03560; aconitate hydratase A / 2-methylisocitrate dehydratase: acnA (ACOJR9_01765). Then: Isocitrate <=> cis-Aconitate + H2O (R01900, EC 4.2.1.3). Catalysed by aconitate hydratase 2 / 2-methylisocitrate dehydratase: ACOJR9_03560; aconitate hydratase A / 2-methylisocitrate dehydratase: acnA. Alternatively: Citrate <=> Isocitrate (R01324, EC 4.2.1.3). Catalysed by aconitate hydratase 2 / 2-methylisocitrate dehydratase: ACOJR9_03560; aconitate hydratase A / 2-methylisocitrate dehydratase: acnA.
3. Isocitrate <=> 2-Oxoglutarate. Isocitrate + NADP+ <=> Oxalosuccinate + NADPH + H+ (R01899, EC 1.1.1.42). Catalysed by isocitrate dehydrogenase: ACOJR9_10735. Then: Oxalosuccinate <=> 2-Oxoglutarate + CO2 (R00268, EC 1.1.1.42). Catalysed by isocitrate dehydrogenase: ACOJR9_10735. Alternatively: Isocitrate + NADP+ <=> 2-Oxoglutarate + CO2 + NADPH + H+ (R00267, EC 1.1.1.42). Catalysed by isocitrate dehydrogenase: ACOJR9_10735. Alternatively: Isocitrate + NAD+ <=> 2-Oxoglutarate + CO2 + NADH + H+ (R00709, EC 1.1.1.41). Catalysed by isocitrate dehydrogenase (NAD+): ACOJR9_04695.

Gluconeogenesis, oxaloacetate => fructose-6P (module M00003, complete in this genome)
1. Oxaloacetate <=> Phosphoenolpyruvate. ATP + Oxaloacetate <=> ADP + Phosphoenolpyruvate + CO2 (R00341, EC 4.1.1.49). Catalysed by phosphoenolpyruvate carboxykinase (ATP): ACOJR9_18220.
2. Phosphoenolpyruvate <=> 2-Phospho-D-glycerate. Reaction R00658 (eno), as in step 9 of module M00001.
3. 2-Phospho-D-glycerate <=> 3-Phospho-D-glycerate. Reaction R01518 (gpmA), as in step 8 of module M00001.
4. 3-Phospho-D-glycerate <=> 3-Phospho-D-glyceroyl phosphate. Reaction R01512 (ACOJR9_03930), as in step 7 of module M00001.
5. 3-Phospho-D-glyceroyl phosphate <=> D-Glyceraldehyde 3-phosphate. Reaction R01061 (ACOJR9_11600, gap), as in step 6 of module M00001.
6. D-Glyceraldehyde 3-phosphate <=> Glycerone phosphate. Reaction R01015 (tpiA), as in step 5 of module M00001.
7. Glycerone phosphate + D-Glyceraldehyde 3-phosphate <=> D-Fructose 1,6-bisphosphate. Reaction R01068 (ACOJR9_03935), as in step 4 of module M00001.
8. D-Fructose 1,6-bisphosphate <=> D-Fructose 6-phosphate. D-Fructose 1,6-bisphosphate + H2O <=> D-Fructose 6-phosphate + Orthophosphate (R00762, EC 3.1.3.11). Catalysed by fructose-1,6-bisphosphatase I: ACOJR9_01405.

Ubiquinone biosynthesis, prokaryotes, chorismate (+ polyprenyl-PP) => ubiquinol (module M00117, complete in this genome)
1. Chorismate <=> 4-Hydroxybenzoate. 4-Hydroxybenzoate + Pyruvate <=> Chorismate (R01302, EC 4.1.3.40). Catalysed by chorismate lyase: ACOJR9_00445.
2. 4-Hydroxybenzoate + all-trans-Polyprenyl diphosphate <=> 4-Hydroxy-3-polyprenylbenzoate. all-trans-Polyprenyl diphosphate + 4-Hydroxybenzoate <=> 4-Hydroxy-3-polyprenylbenzoate + Diphosphate (R05000, EC 2.5.1.39). Catalysed by 4-hydroxybenzoate polyprenyltransferase: ubiA (ACOJR9_00455).
3. 4-Hydroxy-3-polyprenylbenzoate <=> 2-Polyprenylphenol. 2-Polyprenylphenol + CO2 <=> 4-Hydroxy-3-polyprenylbenzoate (R04985, EC 4.1.1.98). Catalysed by 4-hydroxy-3-polyprenylbenzoate decarboxylase: ubiD (ACOJR9_16880); flavin prenyltransferase: ACOJR9_01390.
4. 2-Polyprenylphenol <=> 2-Polyprenyl-6-hydroxyphenol. 2-Polyprenylphenol + NADPH + H+ + Oxygen <=> 2-Polyprenyl-6-hydroxyphenol + NADP+ + H2O (R08768, EC 1.14.13.240). Catalysed by 2-polyprenylphenol 6-hydroxylase: ACOJR9_14330.
5. 2-Polyprenyl-6-hydroxyphenol <=> 2-Polyprenyl-6-methoxyphenol. 2-Polyprenyl-6-hydroxyphenol + S-Adenosyl-L-methionine <=> 2-Polyprenyl-6-methoxyphenol + S-Adenosyl-L-homocysteine (R08769, EC 2.1.1.222). Catalysed by 2-polyprenyl-6-hydroxyphenyl methylase / 3-demethylubiquinone-9 3-methyltransferase: ubiG (ACOJR9_10210), ubiG (ACOJR9_17530).
6. 2-Polyprenyl-6-methoxyphenol <=> 2-Methoxy-6-all-trans-polyprenyl-1,4-benzoquinol. Reaction R12658.
7. 2-Methoxy-6-all-trans-polyprenyl-1,4-benzoquinol <=> 5-Methoxy-2-methyl-3-(all-trans-polyprenyl)benzene-1,4-diol. S-Adenosyl-L-methionine + 2-Methoxy-6-all-trans-polyprenyl-1,4-benzoquinol <=> S-Adenosyl-L-homocysteine + 5-Methoxy-2-methyl-3-(all-trans-polyprenyl)benzene-1,4-diol (R09737, EC 2.1.1.201). Catalysed by demethylmenaquinone methyltransferase / 2-methoxy-6-polyprenyl-1,4-benzoquinol methylase: ubiE (ACOJR9_16950).
8. 5-Methoxy-2-methyl-3-(all-trans-polyprenyl)benzene-1,4-diol <=> 3-Demethylubiquinol. 5-Methoxy-2-methyl-3-(all-trans-polyprenyl)benzene-1,4-diol + Reduced acceptor + Oxygen <=> 3-Demethylubiquinol + Acceptor + H2O (R12067, EC 1.14.99.60). Catalysed by 3-demethoxyubiquinol 3-hydroxylase: ACOJR9_07285; 3-demethoxyubiquinol 3-hydroxylase: ACOJR9_11015.
9. 3-Demethylubiquinol <=> Ubiquinol. S-Adenosyl-L-methionine + 3-Demethylubiquinol <=> S-Adenosyl-L-homocysteine + Ubiquinol (R12657, EC 2.1.1.64). Catalysed by 2-polyprenyl-6-hydroxyphenyl methylase / 3-demethylubiquinone-9 3-methyltransferase: ubiG.

Siroheme biosynthesis, glutamyl-tRNA => siroheme (module M00846, complete in this genome)
1. L-Glutamyl-tRNA(Glu) <=> (S)-4-Amino-5-oxopentanoate. Reaction R04109 (hemA), as in step 2 of module M00121.
2. (S)-4-Amino-5-oxopentanoate <=> 5-Aminolevulinate. Reaction R02272 (hemL), as in step 3 of module M00121.
3. 5-Aminolevulinate <=> Porphobilinogen. Reaction R00036 (hemB), as in step 4 of module M00121.
4. Porphobilinogen <=> Hydroxymethylbilane. Reaction R00084 (hemC), as in step 5 of module M00121.
5. Hydroxymethylbilane <=> Uroporphyrinogen III. Reaction R03165 (ACOJR9_01010), as in step 6 of module M00121.
6. Uroporphyrinogen III <=> Precorrin 2. 2 S-Adenosyl-L-methionine + Uroporphyrinogen III <=> 2 S-Adenosyl-L-homocysteine + Precorrin 2 (R03194, EC 2.1.1.107). Catalysed by uroporphyrin-III C-methyltransferase / precorrin-2 dehydrogenase / sirohydrochlorin ferrochelatase: cobA (ACOJR9_00535), cysG (ACOJR9_03110); uroporphyrin-III C-methyltransferase: ACOJR9_01005.
7. Precorrin 2 <=> Sirohydrochlorin. Precorrin 2 + NAD+ <=> Sirohydrochlorin + NADH + H+ (R03947, EC 1.3.1.76). Catalysed by uroporphyrin-III C-methyltransferase / precorrin-2 dehydrogenase / sirohydrochlorin ferrochelatase: cobA, cysG.
8. Sirohydrochlorin <=> Siroheme. Siroheme + 2 H+ <=> Fe2+ + Sirohydrochlorin (R02864, EC 4.99.1.4). Catalysed by uroporphyrin-III C-methyltransferase / precorrin-2 dehydrogenase / sirohydrochlorin ferrochelatase: cobA, cysG.

Methylcitrate cycle (module M00982, complete in this genome)
1. Oxaloacetate + Propanoyl-CoA <=> 2-Methylcitrate. 2-Methylcitrate + CoA <=> Propanoyl-CoA + Oxaloacetate + H2O (R00931, EC 2.3.3.5). Catalysed by 2-methylcitrate synthase: prpC.
2. 2-Methylcitrate <=> 2-Methyl-trans-aconitate. 2-Methylcitrate <=> 2-Methyl-trans-aconitate + H2O (R11263, EC 4.2.1.117). Catalysed by 2-methylcitrate dehydratase (2-methyl-trans-aconitate forming): acnD (ACOJR9_15080).
3. 2-Methyl-trans-aconitate <=> (Z)-But-2-ene-1,2,3-tricarboxylate (R11264, EC 5.3.3.-). Catalysed by 2-methylaconitate isomerase: prpF (ACOJR9_15085).
4. (Z)-But-2-ene-1,2,3-tricarboxylate <=> (2S,3R)-3-Hydroxybutane-1,2,3-tricarboxylate. (2S,3R)-3-Hydroxybutane-1,2,3-tricarboxylate <=> (Z)-But-2-ene-1,2,3-tricarboxylate + H2O (R04425, EC 4.2.1.99). Catalysed by aconitate hydratase 2 / 2-methylisocitrate dehydratase: ACOJR9_03560; aconitate hydratase A / 2-methylisocitrate dehydratase: acnA.
5. (2S,3R)-3-Hydroxybutane-1,2,3-tricarboxylate <=> Succinate. (2S,3R)-3-Hydroxybutane-1,2,3-tricarboxylate <=> Pyruvate + Succinate (R00409, EC 4.1.3.30). Catalysed by isocitrate/methylisocitrate lyase: ACOJR9_13365; methylisocitrate lyase: prpB (ACOJR9_15070).
6. Succinate <=> Fumarate. Quinone + Succinate <=> Hydroquinone + Fumarate (R02164, EC 1.3.5.1). Catalysed by succinate dehydrogenase flavoprotein subunit: sdhA (ACOJR9_09355); succinate dehydrogenase iron-sulfur subunit: ACOJR9_09360; succinate dehydrogenase membrane anchor subunit: sdhD (ACOJR9_09350).
7. Fumarate <=> (S)-Malate. (S)-Malate <=> Fumarate + H2O (R01082, EC 4.2.1.2). Catalysed by fumarate hydratase, class I: ACOJR9_09660; fumarate hydratase, class II: ACOJR9_15255.
8. (S)-Malate <=> Oxaloacetate. (S)-Malate + NAD+ <=> Oxaloacetate + NADH + H+ (R00342, EC 1.1.1.37). Catalysed by malate dehydrogenase: mdh (ACOJR9_16170).

Shikimate pathway, phosphoenolpyruvate + erythrose-4P => chorismate (module M00022, complete in this genome)
1. Phosphoenolpyruvate + D-Erythrose 4-phosphate <=> 2-Dehydro-3-deoxy-D-arabino-heptonate 7-phosphate. Phosphoenolpyruvate + D-Erythrose 4-phosphate + H2O <=> 2-Dehydro-3-deoxy-D-arabino-heptonate 7-phosphate + Orthophosphate (R01826, EC 2.5.1.54). Catalysed by 3-deoxy-7-phosphoheptulonate synthase: ACOJR9_06115, ACOJR9_06660.
2. 2-Dehydro-3-deoxy-D-arabino-heptonate 7-phosphate <=> 3-Dehydroquinate. 2-Dehydro-3-deoxy-D-arabino-heptonate 7-phosphate <=> 3-Dehydroquinate + Orthophosphate (R03083, EC 4.2.3.4). Catalysed by 3-dehydroquinate synthase: aroB (ACOJR9_02060).
3. 3-Dehydroquinate <=> 3-Dehydroshikimate. 3-Dehydroquinate <=> 3-Dehydroshikimate + H2O (R03084, EC 4.2.1.10). Catalysed by 3-dehydroquinate dehydratase II: aroQ (ACOJR9_18060).
4. 3-Dehydroshikimate <=> Shikimate. Shikimate + NADP+ <=> 3-Dehydroshikimate + NADPH + H+ (R02413, EC 1.1.1.25). Catalysed by shikimate dehydrogenase: aroE (ACOJR9_00235).
5. Shikimate <=> Shikimate 3-phosphate. ATP + Shikimate <=> ADP + Shikimate 3-phosphate (R02412, EC 2.7.1.71). Catalysed by shikimate kinase: aroK (ACOJR9_02065).
6. Shikimate 3-phosphate <=> 5-O-(1-Carboxyvinyl)-3-phosphoshikimate. Phosphoenolpyruvate + Shikimate 3-phosphate <=> Orthophosphate + 5-O-(1-Carboxyvinyl)-3-phosphoshikimate (R03460, EC 2.5.1.19). Catalysed by 3-phosphoshikimate 1-carboxyvinyltransferase: aroA (ACOJR9_10195).
7. 5-O-(1-Carboxyvinyl)-3-phosphoshikimate <=> Chorismate. 5-O-(1-Carboxyvinyl)-3-phosphoshikimate <=> Chorismate + Orthophosphate (R01714, EC 4.2.3.5). Catalysed by chorismate synthase: aroC (ACOJR9_05710).

Pyridoxal phosphate biosynthesis, erythrose-4P => pyridoxal-P (module M00124, complete in this genome)
1. D-Erythrose 4-phosphate <=> 4-Phospho-D-erythronate. D-Erythrose 4-phosphate + NAD+ + H2O <=> 4-Phospho-D-erythronate + NADH + H+ (R01825, EC 1.2.1.72). Catalysed by D-erythrose 4-phosphate dehydrogenase: epd (ACOJR9_03925).
2. 4-Phospho-D-erythronate <=> 2-Oxo-3-hydroxy-4-phosphobutanoate. 4-Phospho-D-erythronate + NAD+ <=> 2-Oxo-3-hydroxy-4-phosphobutanoate + NADH + H+ (R04210, EC 1.1.1.290). Catalysed by erythronate-4-phosphate dehydrogenase: ACOJR9_12170.
3. 2-Oxo-3-hydroxy-4-phosphobutanoate <=> O-Phospho-4-hydroxy-L-threonine. O-Phospho-4-hydroxy-L-threonine + 2-Oxoglutarate <=> 2-Oxo-3-hydroxy-4-phosphobutanoate + L-Glutamate (R05085, EC 2.6.1.52). Catalysed by phosphoserine aminotransferase: serC (ACOJR9_10200).
4. O-Phospho-4-hydroxy-L-threonine <=> 2-Amino-3-oxo-4-phosphonooxybutyrate. O-Phospho-4-hydroxy-L-threonine + NAD+ <=> 2-Amino-3-oxo-4-phosphonooxybutyrate + NADH + H+ (R05681, EC 1.1.1.262). Catalysed by 4-hydroxythreonine-4-phosphate dehydrogenase: pdxA (ACOJR9_03625).
5. 2-Amino-3-oxo-4-phosphonooxybutyrate <=> 3-Amino-2-oxopropyl phosphate. 2-Amino-3-oxo-4-phosphonooxybutyrate <=> 3-Amino-2-oxopropyl phosphate + CO2 (R07406, EC 1.1.1.262). Catalysed by 4-hydroxythreonine-4-phosphate dehydrogenase: pdxA.
6. 3-Amino-2-oxopropyl phosphate <=> Pyridoxine phosphate. 3-Amino-2-oxopropyl phosphate + 1-Deoxy-D-xylulose 5-phosphate <=> Pyridoxine phosphate + Orthophosphate + 2 H2O (R05838, EC 2.6.99.2). Catalysed by pyridoxine 5-phosphate synthase: pdxJ (ACOJR9_03670).
7. Pyridoxine phosphate <=> Pyridoxal phosphate. Pyridoxine phosphate + Oxygen <=> Hydrogen peroxide + Pyridoxal phosphate (R00278, EC 1.4.3.5). Catalysed by pyridoxamine 5'-phosphate oxidase: ACOJR9_08565, pdxH (ACOJR9_12800).

UDP-MurNAc biosynthesis, Fru-6P => UDP-MurNAc (module M00995, complete in this genome)
1. D-Fructose 6-phosphate <=> D-Glucosamine 6-phosphate. L-Glutamine + D-Fructose 6-phosphate <=> L-Glutamate + D-Glucosamine 6-phosphate (R00768, EC 2.6.1.16). Catalysed by glutamine---fructose-6-phosphate transaminase (isomerizing): nagB-II (ACOJR9_14290), glmS (ACOJR9_16560), glmS (ACOJR9_17930).
2. D-Glucosamine 6-phosphate <=> alpha-D-Glucosamine 1-phosphate. alpha-D-Glucosamine 1-phosphate <=> D-Glucosamine 6-phosphate (R02060, EC 5.4.2.10). Catalysed by phosphoglucosamine mutase: glmM (ACOJR9_10555), glmM (ACOJR9_16555).
3. alpha-D-Glucosamine 1-phosphate <=> N-Acetyl-alpha-D-glucosamine 1-phosphate. Acetyl-CoA + alpha-D-Glucosamine 1-phosphate <=> CoA + N-Acetyl-alpha-D-glucosamine 1-phosphate (R05332, EC 2.3.1.157). Catalysed by bifunctional UDP-N-acetylglucosamine pyrophosphorylase / glucosamine-1-phosphate N-acetyltransferase: glmU (ACOJR9_17945).
4. N-Acetyl-alpha-D-glucosamine 1-phosphate <=> UDP-N-acetyl-alpha-D-glucosamine. UTP + N-Acetyl-alpha-D-glucosamine 1-phosphate <=> Diphosphate + UDP-N-acetyl-alpha-D-glucosamine (R00416, EC 2.7.7.23). Catalysed by bifunctional UDP-N-acetylglucosamine pyrophosphorylase / glucosamine-1-phosphate N-acetyltransferase: glmU.
5. UDP-N-acetyl-alpha-D-glucosamine <=> UDP-N-acetyl-3-(1-carboxyvinyl)-D-glucosamine. Phosphoenolpyruvate + UDP-N-acetyl-alpha-D-glucosamine <=> UDP-N-acetyl-3-(1-carboxyvinyl)-D-glucosamine + Orthophosphate (R00660, EC 2.5.1.7). Catalysed by UDP-N-acetylglucosamine 1-carboxyvinyltransferase: murA (ACOJR9_03840).
6. UDP-N-acetyl-3-(1-carboxyvinyl)-D-glucosamine <=> UDP-N-acetylmuramate. UDP-N-acetylmuramate + NAD+ <=> UDP-N-acetyl-3-(1-carboxyvinyl)-D-glucosamine + NADH + H+ (R03191, EC 1.3.1.98). Catalysed by UDP-N-acetylmuramate dehydrogenase: murB (ACOJR9_16355). Alternatively: UDP-N-acetylmuramate + NADP+ <=> UDP-N-acetyl-3-(1-carboxyvinyl)-D-glucosamine + NADPH + H+ (R03192, EC 1.3.1.98). Catalysed by UDP-N-acetylmuramate dehydrogenase: murB.

Tryptophan biosynthesis, chorismate => tryptophan (module M00023, complete in this genome)
1. Chorismate <=> Anthranilate. Chorismate + Ammonia <=> Anthranilate + Pyruvate + H2O (R00985, EC 4.1.3.27). Catalysed by anthranilate synthase component I: ACOJR9_06960; anthranilate synthase component II: ACOJR9_02020, ACOJR9_06955. Alternatively: Chorismate + L-Glutamine <=> Anthranilate + Pyruvate + L-Glutamate (R00986, EC 4.1.3.27). Catalysed by anthranilate synthase component I: ACOJR9_06960; anthranilate synthase component II: ACOJR9_02020, ACOJR9_06955.
2. Anthranilate <=> N-(5-Phospho-D-ribosyl)anthranilate. N-(5-Phospho-D-ribosyl)anthranilate + Diphosphate <=> Anthranilate + 5-Phospho-alpha-D-ribose 1-diphosphate (R01073, EC 2.4.2.18). Catalysed by anthranilate phosphoribosyltransferase: trpD (ACOJR9_06950).
3. N-(5-Phospho-D-ribosyl)anthranilate <=> 1-(2-Carboxyphenylamino)-1-deoxy-D-ribulose 5-phosphate (R03509, EC 5.3.1.24). Catalysed by indole-3-glycerol phosphate synthase / phosphoribosylanthranilate isomerase: trpCF (ACOJR9_06945).
4. 1-(2-Carboxyphenylamino)-1-deoxy-D-ribulose 5-phosphate <=> Indoleglycerol phosphate. 1-(2-Carboxyphenylamino)-1-deoxy-D-ribulose 5-phosphate <=> Indoleglycerol phosphate + CO2 + H2O (R03508, EC 4.1.1.48). Catalysed by indole-3-glycerol phosphate synthase / phosphoribosylanthranilate isomerase: trpCF.
5. Indoleglycerol phosphate <=> L-Tryptophan. L-Serine + Indoleglycerol phosphate <=> L-Tryptophan + D-Glyceraldehyde 3-phosphate + H2O (R02722, EC 4.2.1.20). Catalysed by tryptophan synthase alpha chain: trpA (ACOJR9_06935); tryptophan synthase beta chain: trpB (ACOJR9_06940).

Glyoxylate cycle (module M00012, complete in this genome)
1. Acetyl-CoA + Oxaloacetate <=> Citrate. Reaction R00351 (ACOJR9_09340, prpC), as in step 1 of module M00010.
2. Citrate <=> cis-Aconitate. Reaction R01325 (ACOJR9_03560, acnA), as in step 2 of module M00010.
3. cis-Aconitate <=> Isocitrate. Reaction R01900 (ACOJR9_03560, acnA), as in step 2 of module M00010.
4. Isocitrate <=> Glyoxylate. Isocitrate <=> Succinate + Glyoxylate (R00479, EC 4.1.3.1). Catalysed by isocitrate/methylisocitrate lyase: ACOJR9_13365.
5. Acetyl-CoA + Glyoxylate <=> (S)-Malate. (S)-Malate + CoA <=> Acetyl-CoA + H2O + Glyoxylate (R00472, EC 2.3.3.9). Catalysed by malate synthase: ACOJR9_13375.
6. (S)-Malate <=> Oxaloacetate. Reaction R00342 (mdh), as in step 8 of module M00982.

Threonine biosynthesis, aspartate => homoserine => threonine (module M00018, complete in this genome)
1. L-Aspartate <=> 4-Phospho-L-aspartate. Reaction R00480 (lysC, thrA), as in step 1 of module M00016.
2. 4-Phospho-L-aspartate <=> L-Aspartate 4-semialdehyde. Reaction R02291 (asd, ACOJR9_12165), as in step 2 of module M00016.
3. L-Aspartate 4-semialdehyde <=> L-Homoserine. L-Homoserine + NAD+ <=> L-Aspartate 4-semialdehyde + NADH + H+ (R01773, EC 1.1.1.3). Catalysed by bifunctional aspartokinase / homoserine dehydrogenase 1: thrA. Alternatively: L-Homoserine + NADP+ <=> L-Aspartate 4-semialdehyde + NADPH + H+ (R01775, EC 1.1.1.3). Catalysed by bifunctional aspartokinase / homoserine dehydrogenase 1: thrA.
4. L-Homoserine <=> O-Phospho-L-homoserine. ATP + L-Homoserine <=> ADP + O-Phospho-L-homoserine (R01771, EC 2.7.1.39). Catalysed by homoserine kinase: thrB (ACOJR9_14870).
5. O-Phospho-L-homoserine <=> L-Threonine. O-Phospho-L-homoserine + H2O <=> L-Threonine + Orthophosphate (R01466, EC 4.2.3.1). Catalysed by threonine synthase: thrC (ACOJR9_14865).

Lycopene biosynthesis, geranylgeranyl-PP => lycopene (module M00097, complete in this genome)
1. Geranylgeranyl diphosphate <=> Prephytoene diphosphate. 2 Geranylgeranyl diphosphate <=> Diphosphate + Prephytoene diphosphate (R02065, EC 2.5.1.32). Catalysed by 15-cis-phytoene synthase: ACOJR9_11755.
2. Prephytoene diphosphate <=> 15-cis-Phytoene. Prephytoene diphosphate <=> Diphosphate + 15-cis-Phytoene (R04218, EC 2.5.1.32). Catalysed by 15-cis-phytoene synthase: ACOJR9_11755.
3. 15-cis-Phytoene <=> 15,9'-dicis-Phytofluene. Reaction R09653.
4. 15,9'-dicis-Phytofluene <=> 9,15,9'-tricis-zeta-Carotene. Reaction R09654.
5. 9,15,9'-tricis-zeta-Carotene <=> 9,9'-dicis-zeta-Carotene. Reaction R09655.
6. 9,9'-dicis-zeta-Carotene <=> 7,9,9'-tricis-Neurosporene. Reaction R09656.
7. 7,9,9'-tricis-Neurosporene <=> 7,9,7',9'-tetracis-Lycopene. Reaction R09658.
8. 7,9,7',9'-tetracis-Lycopene <=> Lycopene. Reaction R07512.
9. From the product of step 2: 15-cis-Phytoene <=> all-trans-Phytofluene. 15-cis-Phytoene + Acceptor <=> all-trans-Phytofluene + Reduced acceptor (R09692, EC 1.3.99.28, 1.3.99.29, 1.3.99.31). Catalysed by phytoene desaturase: crtI (ACOJR9_11760).
